Cardiolipin Biosynthesis CL(18:0/20:2(11Z,14Z)/20:5(5Z,8Z,11Z,14Z,17Z)/18:4(6Z,9Z,12Z,15Z)) (SMP0651034)

Organism: Rattus norvegicus
Category: Metabolite Pathway / Metabolic

Summary
Cardiolipin (CL) is an important component of the inner mitochondrial membrane where it constitutes about 20% of the total lipid composition. It is essential for the optimal function of numerous enzymes that are involved in mitochondrial energy metabolism (Wikipedia). Cardiolipin biosynthesis occurs mainly in the mitochondria, but there also exists an alternative synthesis route for CDP-diacylglycerol that takes place in the endoplasmic reticulum. This second route may supplement this pathway. All membrane-localized enzymes are coloured dark green in the image. First, dihydroxyacetone phosphate (or glycerone phosphate) from glycolysis is used by the cytosolic enzyme glycerol-3-phosphate dehydrogenase [NAD(+)] to synthesize sn-glycerol 3-phosphate. Second, the mitochondrial outer membrane enzyme glycerol-3-phosphate acyltransferase esterifies an acyl-group to the sn-1 position of sn-glycerol 3-phosphate to form 1-acyl-sn-glycerol 3-phosphate (lysophosphatidic acid or LPA). Third, the enzyme 1-acyl-sn-glycerol-3-phosphate acyltransferase converts LPA into phosphatidic acid (PA or 1,2-diacyl-sn-glycerol 3-phosphate) by esterifying an acyl-group to the sn-2 position of the glycerol backbone. PA is then transferred to the inner mitochondrial membrane to continue cardiolipin synthesis. Fourth, magnesium-dependent phosphatidate cytidylyltransferase catalyzes the conversion of PA into CDP-diacylglycerol. Fifth, CDP-diacylglycerol--glycerol-3-phosphate 3-phosphatidyltransferase synthesizes phosphatidylglycerophosphate (PGP). Sixth, phosphatidylglycerophosphatase and protein-tyrosine phosphatase dephosphorylates PGP to form phosphatidylglycerol (PG). Last, cardiolipin synthase catalyzes the synthesis of cardiolipin by transferring a phosphatidyl group from a second CDP-diacylglycerol to PG. It requires a divalent metal cation cofactor.

References
PMID 15057822, PMID 22673903, PMID 15489334, PMID 15632090